Pathway: Biosynthesis of secondary metabolites - Erythrobacter sp. THAF29 (part 1 of 3)
KEGG pathway erf01110
Organism: Erythrobacter sp. THAF29 (Prokaryotes > Bacteria > Alphaproteobacteria > Erythrobacter)
Projected from a reference pathway through KEGG orthologs, so not all of it need apply to this organism.
Class: Pathway map

Valine/isoleucine biosynthesis, pyruvate => valine / 2-oxobutanoate => isoleucine (module M00019, complete in this genome)
1. Pyruvate <=> (S)-2-Acetolactate. (S)-2-Acetolactate + CO2 <=> 2 Pyruvate (R00226, EC 2.2.1.6). Catalysed by acetolactate synthase I/II/III large subunit: ilvB1 (FIU90_07975), ilvB2 (FIU90_09510), alsS (FIU90_12510); acetolactate synthase I/III small subunit: ilvH (FIU90_09505).
2. (S)-2-Acetolactate <=> 3-Hydroxy-3-methyl-2-oxobutanoic acid (R05071, EC 1.1.1.86). Catalysed by ketol-acid reductoisomerase: ilvC (FIU90_09500).
3. 3-Hydroxy-3-methyl-2-oxobutanoic acid <=> (R)-2,3-Dihydroxy-3-methylbutanoate. (R)-2,3-Dihydroxy-3-methylbutanoate + NADP+ <=> 3-Hydroxy-3-methyl-2-oxobutanoic acid + NADPH + H+ (R04440, EC 1.1.1.86). Catalysed by ketol-acid reductoisomerase: ilvC.
- Alternative to steps 2-3: (S)-2-Acetolactate => (R)-2,3-Dihydroxy-3-methylbutanoate. (R)-2,3-Dihydroxy-3-methylbutanoate + NADP+ <=> (S)-2-Acetolactate + NADPH + H+ (R04439, EC 1.1.1.86). Catalysed by ketol-acid reductoisomerase: ilvC.
4. (R)-2,3-Dihydroxy-3-methylbutanoate <=> 3-Methyl-2-oxobutanoic acid. (R)-2,3-Dihydroxy-3-methylbutanoate <=> 3-Methyl-2-oxobutanoic acid + H2O (R04441, EC 4.2.1.9). Catalysed by dihydroxy-acid dehydratase: ilvD (FIU90_10880).
5. 3-Methyl-2-oxobutanoic acid <=> L-Valine. L-Valine + 2-Oxoglutarate <=> 3-Methyl-2-oxobutanoic acid + L-Glutamate (R01214, EC 2.6.1.42). Catalysed by branched-chain amino acid aminotransferase: ilvE1 (FIU90_08635), ilvE2 (FIU90_12220).
6. New starting compound: 2-Oxobutanoate <=> (S)-2-Aceto-2-hydroxybutanoate. Pyruvate + 2-Oxobutanoate <=> (S)-2-Aceto-2-hydroxybutanoate + CO2 (R08648, EC 2.2.1.6). Catalysed by acetolactate synthase I/II/III large subunit: ilvB1, ilvB2, alsS; acetolactate synthase I/III small subunit: ilvH.
7. (S)-2-Aceto-2-hydroxybutanoate <=> (R)-3-Hydroxy-3-methyl-2-oxopentanoate (R05069, EC 1.1.1.86). Catalysed by ketol-acid reductoisomerase: ilvC.
8. (R)-3-Hydroxy-3-methyl-2-oxopentanoate <=> (R)-2,3-Dihydroxy-3-methylpentanoate. (R)-2,3-Dihydroxy-3-methylpentanoate + NADP+ <=> (R)-3-Hydroxy-3-methyl-2-oxopentanoate + NADPH + H+ (R05068, EC 1.1.1.86). Catalysed by ketol-acid reductoisomerase: ilvC.
9. (R)-2,3-Dihydroxy-3-methylpentanoate <=> (S)-3-Methyl-2-oxopentanoic acid. (R)-2,3-Dihydroxy-3-methylpentanoate <=> (S)-3-Methyl-2-oxopentanoic acid + H2O (R05070, EC 4.2.1.9). Catalysed by dihydroxy-acid dehydratase: ilvD.
10. (S)-3-Methyl-2-oxopentanoic acid <=> L-Isoleucine. L-Isoleucine + 2-Oxoglutarate <=> (S)-3-Methyl-2-oxopentanoic acid + L-Glutamate (R02199, EC 2.6.1.42). Catalysed by branched-chain amino acid aminotransferase: ilvE1, ilvE2.

Histidine biosynthesis, PRPP => histidine (module M00026, complete in this genome)
1. 5-Phospho-alpha-D-ribose 1-diphosphate <=> 1-(5-Phospho-D-ribosyl)-ATP. 1-(5-Phospho-D-ribosyl)-ATP + Diphosphate <=> ATP + 5-Phospho-alpha-D-ribose 1-diphosphate (R01071, EC 2.4.2.17). Catalysed by ATP phosphoribosyltransferase: hisG (FIU90_06725); ATP phosphoribosyltransferase regulatory subunit: hisZ (FIU90_06095).
2. 1-(5-Phospho-D-ribosyl)-ATP <=> Phosphoribosyl-AMP. 1-(5-Phospho-D-ribosyl)-ATP + H2O <=> Phosphoribosyl-AMP + Diphosphate (R04035, EC 3.6.1.31). Catalysed by phosphoribosyl-ATP pyrophosphohydrolase: hisE (FIU90_14535).
3. Phosphoribosyl-AMP <=> 5-(5-Phospho-D-ribosylaminoformimino)-1-(5-phosphoribosyl)-imidazole-4-carboxamide. Phosphoribosyl-AMP + H2O <=> 5-(5-Phospho-D-ribosylaminoformimino)-1-(5-phosphoribosyl)-imidazole-4-carboxamide (R04037, EC 3.5.4.19). Catalysed by phosphoribosyl-AMP cyclohydrolase: FIU90_09940.
4. 5-(5-Phospho-D-ribosylaminoformimino)-1-(5-phosphoribosyl)-imidazole-4-carboxamide <=> N-(5'-Phospho-D-1'-ribulosylformimino)-5-amino-1-(5''-phospho-D-ribosyl)-4-imidazolecarboxamide (R04640, EC 5.3.1.16). Catalysed by phosphoribosylformimino-5-aminoimidazole carboxamide ribotide isomerase: hisA (FIU90_14545).
5. N-(5'-Phospho-D-1'-ribulosylformimino)-5-amino-1-(5''-phospho-D-ribosyl)-4-imidazolecarboxamide <=> D-erythro-1-(Imidazol-4-yl)glycerol 3-phosphate. N-(5'-Phospho-D-1'-ribulosylformimino)-5-amino-1-(5''-phospho-D-ribosyl)-4-imidazolecarboxamide + L-Glutamine <=> D-erythro-1-(Imidazol-4-yl)glycerol 3-phosphate + 1-(5'-Phosphoribosyl)-5-amino-4-imidazolecarboxamide + L-Glutamate (R04558, EC 4.3.2.10). Catalysed by imidazole glycerol-phosphate synthase subunit HisF: hisF (FIU90_14540); imidazole glycerol-phosphate synthase subunit HisH: hisH1 (FIU90_14550).
6. D-erythro-1-(Imidazol-4-yl)glycerol 3-phosphate <=> 3-(Imidazol-4-yl)-2-oxopropyl phosphate. D-erythro-1-(Imidazol-4-yl)glycerol 3-phosphate <=> 3-(Imidazol-4-yl)-2-oxopropyl phosphate + H2O (R03457, EC 4.2.1.19). Catalysed by imidazoleglycerol-phosphate dehydratase: hisB (FIU90_14555).
7. 3-(Imidazol-4-yl)-2-oxopropyl phosphate <=> L-Histidinol phosphate. L-Histidinol phosphate + 2-Oxoglutarate <=> 3-(Imidazol-4-yl)-2-oxopropyl phosphate + L-Glutamate (R03243, EC 2.6.1.9). Catalysed by histidinol-phosphate aminotransferase: hisC2 (FIU90_04165).
8. L-Histidinol phosphate <=> L-Histidinol. L-Histidinol phosphate + H2O <=> L-Histidinol + Orthophosphate (R03013, EC 3.1.3.15). Catalysed by histidinol-phosphatase: hisN (FIU90_01350).
9. L-Histidinol <=> L-Histidinal. L-Histidinol + NAD+ <=> L-Histidinal + NADH + H+ (R03012, EC 1.1.1.23). Catalysed by histidinol dehydrogenase: hisD (FIU90_06720).
10. L-Histidinal <=> L-Histidine. L-Histidinal + H2O + NAD+ <=> L-Histidine + NADH + H+ (R01163, EC 1.1.1.23). Catalysed by histidinol dehydrogenase: hisD.

Shikimate pathway, phosphoenolpyruvate + erythrose-4P => chorismate (module M00022, complete in this genome)
1. Phosphoenolpyruvate + D-Erythrose 4-phosphate <=> 2-Dehydro-3-deoxy-D-arabino-heptonate 7-phosphate. Phosphoenolpyruvate + D-Erythrose 4-phosphate + H2O <=> 2-Dehydro-3-deoxy-D-arabino-heptonate 7-phosphate + Orthophosphate (R01826, EC 2.5.1.54). Catalysed by 3-deoxy-7-phosphoheptulonate synthase: aroH (FIU90_12305).
2. 2-Dehydro-3-deoxy-D-arabino-heptonate 7-phosphate <=> 3-Dehydroquinate. 2-Dehydro-3-deoxy-D-arabino-heptonate 7-phosphate <=> 3-Dehydroquinate + Orthophosphate (R03083, EC 4.2.3.4). Catalysed by 3-dehydroquinate synthase: aroB (FIU90_08885).
3. 3-Dehydroquinate <=> 3-Dehydroshikimate. 3-Dehydroquinate <=> 3-Dehydroshikimate + H2O (R03084, EC 4.2.1.10). Catalysed by 3-dehydroquinate dehydratase II: aroQ (FIU90_07475).
4. 3-Dehydroshikimate <=> Shikimate. Shikimate + NADP+ <=> 3-Dehydroshikimate + NADPH + H+ (R02413, EC 1.1.1.25). Catalysed by shikimate dehydrogenase: aroE (FIU90_02350).
5. Shikimate <=> Shikimate 3-phosphate. ATP + Shikimate <=> ADP + Shikimate 3-phosphate (R02412, EC 2.7.1.71). Catalysed by shikimate kinase: aroK (FIU90_08890).
6. Shikimate 3-phosphate <=> 5-O-(1-Carboxyvinyl)-3-phosphoshikimate. Phosphoenolpyruvate + Shikimate 3-phosphate <=> Orthophosphate + 5-O-(1-Carboxyvinyl)-3-phosphoshikimate (R03460, EC 2.5.1.19). Catalysed by 3-phosphoshikimate 1-carboxyvinyltransferase: aroA (FIU90_11440).
7. 5-O-(1-Carboxyvinyl)-3-phosphoshikimate <=> Chorismate. 5-O-(1-Carboxyvinyl)-3-phosphoshikimate <=> Chorismate + Orthophosphate (R01714, EC 4.2.3.5). Catalysed by chorismate synthase: aroC (FIU90_15480).

Tryptophan biosynthesis, chorismate => tryptophan (module M00023, complete in this genome)
1. Chorismate <=> Anthranilate. Chorismate + Ammonia <=> Anthranilate + Pyruvate + H2O (R00985, EC 4.1.3.27). Catalysed by anthranilate synthase component I: trpE (FIU90_10490); anthranilate synthase component II: pabA (FIU90_10505). Alternatively: Chorismate + L-Glutamine <=> Anthranilate + Pyruvate + L-Glutamate (R00986, EC 4.1.3.27). Catalysed by anthranilate synthase component I: trpE; anthranilate synthase component II: pabA.
2. Anthranilate <=> N-(5-Phospho-D-ribosyl)anthranilate. N-(5-Phospho-D-ribosyl)anthranilate + Diphosphate <=> Anthranilate + 5-Phospho-alpha-D-ribose 1-diphosphate (R01073, EC 2.4.2.18). Catalysed by anthranilate phosphoribosyltransferase: trpD (FIU90_10510).
3. N-(5-Phospho-D-ribosyl)anthranilate <=> 1-(2-Carboxyphenylamino)-1-deoxy-D-ribulose 5-phosphate (R03509, EC 5.3.1.24). Catalysed by phosphoribosylanthranilate isomerase: trpF (FIU90_11540).
4. 1-(2-Carboxyphenylamino)-1-deoxy-D-ribulose 5-phosphate <=> Indoleglycerol phosphate. 1-(2-Carboxyphenylamino)-1-deoxy-D-ribulose 5-phosphate <=> Indoleglycerol phosphate + CO2 + H2O (R03508, EC 4.1.1.48). Catalysed by indole-3-glycerol phosphate synthase: trpC (FIU90_10515).
5. Indoleglycerol phosphate <=> L-Tryptophan. L-Serine + Indoleglycerol phosphate <=> L-Tryptophan + D-Glyceraldehyde 3-phosphate + H2O (R02722, EC 4.2.1.20). Catalysed by tryptophan synthase alpha chain: trpA (FIU90_11555); tryptophan synthase beta chain: trpB (FIU90_11545).

Glyoxylate cycle (module M00012, complete in this genome)
1. Acetyl-CoA + Oxaloacetate <=> Citrate. Citrate + CoA <=> Acetyl-CoA + H2O + Oxaloacetate (R00351, EC 2.3.3.1). Catalysed by citrate synthase: gltA2 (FIU90_10545).
2. Citrate <=> cis-Aconitate. Citrate <=> cis-Aconitate + H2O (R01325, EC 4.2.1.3). Catalysed by aconitate hydratase A / 2-methylisocitrate dehydratase: acnA (FIU90_15425).
3. cis-Aconitate <=> Isocitrate. Isocitrate <=> cis-Aconitate + H2O (R01900, EC 4.2.1.3). Catalysed by aconitate hydratase A / 2-methylisocitrate dehydratase: acnA.
4. Isocitrate <=> Glyoxylate. Isocitrate <=> Succinate + Glyoxylate (R00479, EC 4.1.3.1). Catalysed by isocitrate/methylisocitrate lyase: FIU90_09300.
5. Acetyl-CoA + Glyoxylate <=> (S)-Malate. (S)-Malate + CoA <=> Acetyl-CoA + H2O + Glyoxylate (R00472, EC 2.3.3.9). Catalysed by malate synthase: glcB (FIU90_12760).
6. (S)-Malate <=> Oxaloacetate. (S)-Malate + NAD+ <=> Oxaloacetate + NADH + H+ (R00342, EC 1.1.1.37). Catalysed by malate dehydrogenase: mdh (FIU90_11865).

Threonine biosynthesis, aspartate => homoserine => threonine (module M00018, complete in this genome)
1. L-Aspartate <=> 4-Phospho-L-aspartate. ATP + L-Aspartate <=> ADP + 4-Phospho-L-aspartate (R00480, EC 2.7.2.4). Catalysed by aspartate kinase: ask (FIU90_00595).
2. 4-Phospho-L-aspartate <=> L-Aspartate 4-semialdehyde. L-Aspartate 4-semialdehyde + Orthophosphate + NADP+ <=> 4-Phospho-L-aspartate + NADPH + H+ (R02291, EC 1.2.1.11). Catalysed by aspartate-semialdehyde dehydrogenase: asd2 (FIU90_11380).
3. L-Aspartate 4-semialdehyde <=> L-Homoserine. L-Homoserine + NAD+ <=> L-Aspartate 4-semialdehyde + NADH + H+ (R01773, EC 1.1.1.3). Catalysed by homoserine dehydrogenase: hom (FIU90_01390). Alternatively: L-Homoserine + NADP+ <=> L-Aspartate 4-semialdehyde + NADPH + H+ (R01775, EC 1.1.1.3). Catalysed by homoserine dehydrogenase: hom.
4. L-Homoserine <=> O-Phospho-L-homoserine. ATP + L-Homoserine <=> ADP + O-Phospho-L-homoserine (R01771, EC 2.7.1.39). Catalysed by homoserine kinase type II: thrB (FIU90_05675).
5. O-Phospho-L-homoserine <=> L-Threonine. O-Phospho-L-homoserine + H2O <=> L-Threonine + Orthophosphate (R01466, EC 4.2.3.1). Catalysed by threonine synthase: thrC (FIU90_06890).

Lycopene biosynthesis, geranylgeranyl-PP => lycopene (module M00097, complete in this genome)
1. Geranylgeranyl diphosphate <=> Prephytoene diphosphate. 2 Geranylgeranyl diphosphate <=> Diphosphate + Prephytoene diphosphate (R02065, EC 2.5.1.32). Catalysed by 15-cis-phytoene synthase: crtB (FIU90_14805).
2. Prephytoene diphosphate <=> 15-cis-Phytoene. Prephytoene diphosphate <=> Diphosphate + 15-cis-Phytoene (R04218, EC 2.5.1.32). Catalysed by 15-cis-phytoene synthase: crtB.
3. 15-cis-Phytoene <=> 15,9'-dicis-Phytofluene. Reaction R09653. No gene is listed for this step.
4. 15,9'-dicis-Phytofluene <=> 9,15,9'-tricis-zeta-Carotene. Reaction R09654. No gene is listed for this step.
5. 9,15,9'-tricis-zeta-Carotene <=> 9,9'-dicis-zeta-Carotene. Reaction R09655. No gene is listed for this step.
6. 9,9'-dicis-zeta-Carotene <=> 7,9,9'-tricis-Neurosporene. Reaction R09656. No gene is listed for this step.
7. 7,9,9'-tricis-Neurosporene <=> 7,9,7',9'-tetracis-Lycopene. Reaction R09658. No gene is listed for this step.
8. 7,9,7',9'-tetracis-Lycopene <=> Lycopene. Reaction R07512. No gene is listed for this step.
9. From the product of step 2: 15-cis-Phytoene <=> all-trans-Phytofluene. 15-cis-Phytoene + Acceptor <=> all-trans-Phytofluene + Reduced acceptor (R09692, EC 1.3.99.28, 1.3.99.29, 1.3.99.31). Catalysed by phytoene desaturase: crtI (FIU90_14790).
10. all-trans-Phytofluene <=> all-trans-zeta-Carotene. all-trans-Phytofluene + Acceptor <=> all-trans-zeta-Carotene + Reduced acceptor (R04787, EC 1.3.99.28, 1.3.99.29, 1.3.99.31). Catalysed by phytoene desaturase: crtI.
11. all-trans-zeta-Carotene <=> all-trans-Neurosporene. all-trans-zeta-Carotene + Reduced acceptor + Oxygen <=> all-trans-Neurosporene + 2 H2O + Acceptor (R04798, EC 1.3.99.26, 1.3.99.28, 1.3.99.31). Catalysed by phytoene desaturase: crtI.
12. all-trans-Neurosporene <=> Lycopene. all-trans-Neurosporene + Reduced acceptor + Oxygen <=> Lycopene + Acceptor + 2 H2O (R04800, EC 1.3.99.26, 1.3.99.31). Catalysed by phytoene desaturase: crtI.

Spirilloxanthin biosynthesis, bacteria, lycopene => spirilloxanthin (module M01039, complete in this genome)
1. Lycopene <=> 1-Hydroxy-1,2-dihydrolycopene. Lycopene + H2O <=> 1-Hydroxy-1,2-dihydrolycopene (R07519, EC 4.2.1.131). Catalysed by carotenoid 1,2-hydratase: crtC (FIU90_13810).
2. 1-Hydroxy-1,2-dihydrolycopene <=> 3,4-Dehydrorhodopin. 1-Hydroxy-1,2-dihydrolycopene + Acceptor <=> 3,4-Dehydrorhodopin + Reduced acceptor (R07520, EC 1.3.99.27). Catalysed by 1-hydroxycarotenoid 3,4-desaturase: crtD (FIU90_13815).
3. 3,4-Dehydrorhodopin <=> Anhydrorhodovibrin. 3,4-Dehydrorhodopin + S-Adenosyl-L-methionine <=> Anhydrorhodovibrin + S-Adenosyl-L-homocysteine (R07521, EC 2.1.1.210). Catalysed by demethylspheroidene O-methyltransferase: crtF (FIU90_13820).
4. Anhydrorhodovibrin <=> Rhodovibrin. Anhydrorhodovibrin + H2O <=> Rhodovibrin (R07522, EC 4.2.1.131). Catalysed by carotenoid 1,2-hydratase: crtC.
5. Rhodovibrin <=> Hydroxyspirilloxanthin (R07523, EC 1.3.99.27). Catalysed by 1-hydroxycarotenoid 3,4-desaturase: crtD.
6. Hydroxyspirilloxanthin <=> Spirilloxanthin. Hydroxyspirilloxanthin + S-Adenosyl-L-methionine <=> Spirilloxanthin + S-Adenosyl-L-homocysteine (R07524, EC 2.1.1.210). Catalysed by demethylspheroidene O-methyltransferase: crtF.

Leucine biosynthesis, 2-oxoisovalerate => 2-oxoisocaproate (module M00432, complete in this genome)
1. 3-Methyl-2-oxobutanoic acid + Acetyl-CoA <=> alpha-Isopropylmalate. alpha-Isopropylmalate + CoA <=> Acetyl-CoA + 3-Methyl-2-oxobutanoic acid + H2O (R01213, EC 2.3.3.13). Catalysed by 2-isopropylmalate synthase: leuA (FIU90_09470).
2. alpha-Isopropylmalate <=> (2R,3S)-3-Isopropylmalate. alpha-Isopropylmalate <=> 2-Isopropylmaleate + H2O (R03968, EC 4.2.1.33). Catalysed by 3-isopropylmalate/(R)-2-methylmalate dehydratase large subunit: leuC (FIU90_13615); 3-isopropylmalate/(R)-2-methylmalate dehydratase small subunit: leuD (FIU90_13630). Then: (2R,3S)-3-Isopropylmalate <=> 2-Isopropylmaleate + H2O (R04001, EC 4.2.1.33). Catalysed by 3-isopropylmalate/(R)-2-methylmalate dehydratase large subunit: leuC; 3-isopropylmalate/(R)-2-methylmalate dehydratase small subunit: leuD.
3. (2R,3S)-3-Isopropylmalate => 4-Methyl-2-oxopentanoate. (2R,3S)-3-Isopropylmalate + NAD+ <=> (2S)-2-Isopropyl-3-oxosuccinate + NADH + H+ (R04426, EC 1.1.1.85). Catalysed by 3-isopropylmalate dehydrogenase: leuB (FIU90_12175). Then: 4-Methyl-2-oxopentanoate + CO2 <=> (2S)-2-Isopropyl-3-oxosuccinate (R01652). Non-enzymatic.

dTDP-L-Rha biosynthesis, Glc-1P => dTDP-L-Rha (module M00793, complete in this genome)
1. D-Glucose 1-phosphate <=> dTDP-glucose. dTTP + D-Glucose 1-phosphate <=> Diphosphate + dTDP-glucose (R02328, EC 2.7.7.24). Catalysed by glucose-1-phosphate thymidylyltransferase: rmlA1 (FIU90_00355).
2. dTDP-glucose <=> dTDP-4-oxo-6-deoxy-D-glucose. dTDP-glucose <=> dTDP-4-oxo-6-deoxy-D-glucose + H2O (R06513, EC 4.2.1.46). Catalysed by dTDP-glucose 4,6-dehydratase: rffG (FIU90_00340).
3. dTDP-4-oxo-6-deoxy-D-glucose <=> dTDP-4-dehydro-beta-L-rhamnose (R06514, EC 5.1.3.13). Catalysed by dTDP-4-dehydrorhamnose 3,5-epimerase: rmlC (FIU90_00350).
4. dTDP-4-dehydro-beta-L-rhamnose <=> dTDP-L-rhamnose. dTDP-L-rhamnose + NADP+ <=> dTDP-4-dehydro-beta-L-rhamnose + NADPH + H+ (R02777, EC 1.1.1.133). Catalysed by dTDP-4-dehydrorhamnose reductase: rmlD (FIU90_00345).

Astaxanthin biosynthesis, beta-carotene => astaxanthin (module M01044, complete in this genome)
1. beta-Carotene <=> Echinenone. beta-Carotene + 2 Reduced acceptor + 2 Oxygen <=> Echinenone + 2 Acceptor + 3 H2O (R05345, EC 1.14.99.63). Catalysed by beta-carotene/zeaxanthin 4-ketolase: FIU90_13605.
2. Echinenone <=> Canthaxanthin. Echinenone + 2 Reduced acceptor + 2 Oxygen <=> Canthaxanthin + 2 Acceptor + 3 H2O (R07563, EC 1.14.99.63). Catalysed by beta-carotene/zeaxanthin 4-ketolase: FIU90_13605.
3. Canthaxanthin <=> Phoenicoxanthin. Canthaxanthin + 2 Reduced ferredoxin + H+ + Oxygen <=> Phoenicoxanthin + 2 Oxidized ferredoxin + H2O (R07568, EC 1.14.15.24). Catalysed by beta-carotene 3-hydroxylase: FIU90_13600.
4. Phoenicoxanthin <=> Astaxanthin. Phoenicoxanthin + 2 Reduced ferredoxin + H+ + Oxygen <=> Astaxanthin + 2 Oxidized ferredoxin + H2O (R07572, EC 1.14.15.24). Catalysed by beta-carotene 3-hydroxylase: FIU90_13600.

Zeaxanthin biosynthesis, lycopene => beta-carotene => zeaxanthin (module M01045, complete in this genome)
1. Lycopene <=> gamma-Carotene (R05341, EC 5.5.1.19). Catalysed by lycopene beta-cyclase: FIU90_14785.
2. gamma-Carotene <=> beta-Carotene (R03824, EC 5.5.1.19). Catalysed by lycopene beta-cyclase: FIU90_14785.
3. beta-Carotene <=> beta-Cryptoxanthin. beta-Carotene + 2 Reduced ferredoxin + H+ + Oxygen <=> beta-Cryptoxanthin + 2 Oxidized ferredoxin + H2O (R07558, EC 1.14.15.24). Catalysed by beta-carotene 3-hydroxylase: FIU90_13600.
4. beta-Cryptoxanthin <=> Zeaxanthin. beta-Cryptoxanthin + 2 Reduced ferredoxin + H+ + Oxygen <=> Zeaxanthin + 2 Oxidized ferredoxin + H2O (R07559, EC 1.14.15.24). Catalysed by beta-carotene 3-hydroxylase: FIU90_13600.

Phenylalanine biosynthesis, chorismate => phenylpyruvate => phenylalanine (module M00024, complete in this genome)
1. Chorismate <=> Prephenate (R01715, EC 5.4.99.5). Catalysed by chorismate mutase: tyrA (FIU90_07590).
2. Prephenate <=> Phenylpyruvate. Prephenate <=> Phenylpyruvate + H2O + CO2 (R01373, EC 4.2.1.51). Catalysed by prephenate dehydratase: pheA (FIU90_15270).
3. Phenylpyruvate <=> L-Phenylalanine. L-Phenylalanine + 2-Oxoglutarate <=> Phenylpyruvate + L-Glutamate (R00694, EC 2.6.1.57, 2.6.1.9). Catalysed by histidinol-phosphate aminotransferase: hisC2; aromatic-amino-acid transaminase: aspC (FIU90_04685).

Tyrosine biosynthesis, chorismate => arogenate => tyrosine (module M00040, complete in this genome)
1. Chorismate <=> Prephenate. Reaction R01715 (tyrA), as in step 1 of module M00024.
2. Prephenate <=> L-Arogenate. Oxaloacetate + L-Arogenate <=> L-Aspartate + Prephenate (R01731, EC 2.6.1.57). Catalysed by aromatic-amino-acid transaminase: aspC.
3. L-Arogenate <=> L-Tyrosine. L-Arogenate + NAD+ <=> L-Tyrosine + CO2 + NADH + H+ (R00732, EC 1.3.1.43). Catalysed by cyclohexadieny/prephenate dehydrogenase: FIU90_04160.

Cysteine biosynthesis, serine => cysteine (module M00021, complete in this genome)
1. L-Serine <=> O-Acetyl-L-serine. L-Serine + Acetyl-CoA <=> O-Acetyl-L-serine + CoA (R00586, EC 2.3.1.30). Catalysed by serine O-acetyltransferase: cysE (FIU90_12690).
2. O-Acetyl-L-serine + Hydrogen sulfide <=> L-Cysteine. O-Acetyl-L-serine + Hydrogen sulfide <=> L-Cysteine + Acetate (R00897, EC 2.5.1.47). Catalysed by cysteine synthase: cysK1 (FIU90_05845), cysK2 (FIU90_09960).

Riboflavin biosynthesis, plants and bacteria, GTP => riboflavin/FMN/FAD (module M00125, partly present)
1. GTP <=> 2,5-Diamino-6-(5-phospho-D-ribosylamino)pyrimidin-4(3H)-one. GTP + 4 H2O <=> Formate + 2,5-Diamino-6-(5-phospho-D-ribosylamino)pyrimidin-4(3H)-one + 2 Orthophosphate (R00425, EC 3.5.4.25). Catalysed by GTP cyclohydrolase II: ribA (FIU90_03355); 3,4-dihydroxy 2-butanone 4-phosphate synthase / GTP cyclohydrolase II: ribBA (FIU90_09765).
2. 2,5-Diamino-6-(5-phospho-D-ribosylamino)pyrimidin-4(3H)-one <=> 5-Amino-6-(5'-phosphoribosylamino)uracil. 2,5-Diamino-6-(5-phospho-D-ribosylamino)pyrimidin-4(3H)-one + H2O <=> 5-Amino-6-(5'-phosphoribosylamino)uracil + Ammonia (R03459, EC 3.5.4.26). Catalysed by diaminohydroxyphosphoribosylaminopyrimidine deaminase / 5-amino-6-(5-phosphoribosylamino)uracil reductase: ribD (FIU90_04700).
3. 5-Amino-6-(5'-phosphoribosylamino)uracil <=> 5-Amino-6-(5'-phospho-D-ribitylamino)uracil. 5-Amino-6-(5'-phospho-D-ribitylamino)uracil + NADP+ <=> 5-Amino-6-(5'-phosphoribosylamino)uracil + NADPH + H+ (R03458, EC 1.1.1.193). Catalysed by diaminohydroxyphosphoribosylaminopyrimidine deaminase / 5-amino-6-(5-phosphoribosylamino)uracil reductase: ribD.
4. 5-Amino-6-(5'-phospho-D-ribitylamino)uracil <=> 5-Amino-6-(1-D-ribitylamino)uracil. Reaction R07280. No gene is listed for this step.
5. New starting compound: D-Ribulose 5-phosphate <=> L-3,4-Dihydroxybutan-2-one 4-phosphate. D-Ribulose 5-phosphate <=> L-3,4-Dihydroxybutan-2-one 4-phosphate + Formate (R07281, EC 4.1.99.12). Catalysed by 3,4-dihydroxy 2-butanone 4-phosphate synthase / GTP cyclohydrolase II: ribBA.
6. 5-Amino-6-(1-D-ribitylamino)uracil + L-3,4-Dihydroxybutan-2-one 4-phosphate <=> 6,7-Dimethyl-8-(D-ribityl)lumazine. 5-Amino-6-(1-D-ribitylamino)uracil + L-3,4-Dihydroxybutan-2-one 4-phosphate <=> 6,7-Dimethyl-8-(D-ribityl)lumazine + 2 H2O + Orthophosphate (R04457, EC 2.5.1.78). Catalysed by 6,7-dimethyl-8-ribityllumazine synthase: ribH1 (FIU90_09760).
7. 6,7-Dimethyl-8-(D-ribityl)lumazine <=> Riboflavin. 2 6,7-Dimethyl-8-(D-ribityl)lumazine <=> Riboflavin + 5-Amino-6-(1-D-ribitylamino)uracil (R00066, EC 2.5.1.9). Catalysed by riboflavin synthase: ribE (FIU90_04695).
8. Riboflavin <=> FMN. ATP + Riboflavin <=> ADP + FMN (R00549, EC 2.7.1.26). Catalysed by riboflavin kinase / FMN adenylyltransferase: ribF (FIU90_01820).
9. FMN <=> FAD. ATP + FMN <=> Diphosphate + FAD (R00161, EC 2.7.7.2). Catalysed by riboflavin kinase / FMN adenylyltransferase: ribF.

C5 isoprenoid biosynthesis, non-mevalonate pathway (module M00096, partly present)
1. D-Glyceraldehyde 3-phosphate + Pyruvate <=> 1-Deoxy-D-xylulose 5-phosphate. Pyruvate + D-Glyceraldehyde 3-phosphate <=> 1-Deoxy-D-xylulose 5-phosphate + CO2 (R05636, EC 2.2.1.7). Catalysed by 1-deoxy-D-xylulose-5-phosphate synthase: dxs (FIU90_02890).
2. 1-Deoxy-D-xylulose 5-phosphate <=> 2-C-Methyl-D-erythritol 4-phosphate. 2-C-Methyl-D-erythritol 4-phosphate + NADP+ <=> 1-Deoxy-D-xylulose 5-phosphate + NADPH + H+ (R05688, EC 1.1.1.267). Catalysed by 1-deoxy-D-xylulose-5-phosphate reductoisomerase: dxr (FIU90_07840).
3. 2-C-Methyl-D-erythritol 4-phosphate <=> 4-(Cytidine 5'-diphospho)-2-C-methyl-D-erythritol. 2-C-Methyl-D-erythritol 4-phosphate + CTP <=> 4-(Cytidine 5'-diphospho)-2-C-methyl-D-erythritol + Diphosphate (R05633, EC 2.7.7.60). Catalysed by 2-C-methyl-D-erythritol 4-phosphate cytidylyltransferase / 2-C-methyl-D-erythritol 2,4-cyclodiphosphate synthase: ispDF (FIU90_10325).
4. 4-(Cytidine 5'-diphospho)-2-C-methyl-D-erythritol <=> 2-Phospho-4-(cytidine 5'-diphospho)-2-C-methyl-D-erythritol. 4-(Cytidine 5'-diphospho)-2-C-methyl-D-erythritol + ATP <=> 2-Phospho-4-(cytidine 5'-diphospho)-2-C-methyl-D-erythritol + ADP (R05634, EC 2.7.1.148). Catalysed by 4-diphosphocytidyl-2-C-methyl-D-erythritol kinase: ispE (FIU90_10890).
5. 2-Phospho-4-(cytidine 5'-diphospho)-2-C-methyl-D-erythritol <=> 2-C-Methyl-D-erythritol 2,4-cyclodiphosphate. 2-Phospho-4-(cytidine 5'-diphospho)-2-C-methyl-D-erythritol <=> 2-C-Methyl-D-erythritol 2,4-cyclodiphosphate + CMP (R05637, EC 4.6.1.12). Catalysed by 2-C-methyl-D-erythritol 4-phosphate cytidylyltransferase / 2-C-methyl-D-erythritol 2,4-cyclodiphosphate synthase: ispDF.
6. 2-C-Methyl-D-erythritol 2,4-cyclodiphosphate <=> 1-Hydroxy-2-methyl-2-butenyl 4-diphosphate. 2-C-Methyl-D-erythritol 2,4-cyclodiphosphate + 2 Reduced ferredoxin <=> 1-Hydroxy-2-methyl-2-butenyl 4-diphosphate + H2O + 2 Oxidized ferredoxin (R08689, EC 1.17.7.1). Catalysed by (E)-4-hydroxy-3-methylbut-2-enyl-diphosphate synthase: ispG (FIU90_15375). Alternatively: 1-Hydroxy-2-methyl-2-butenyl 4-diphosphate + H2O + Oxidized flavodoxin <=> 2-C-Methyl-D-erythritol 2,4-cyclodiphosphate + Reduced flavodoxin (R10859, EC 1.17.7.3). Catalysed by (E)-4-hydroxy-3-methylbut-2-enyl-diphosphate synthase: ispG.
7. 1-Hydroxy-2-methyl-2-butenyl 4-diphosphate <=> Isopentenyl diphosphate. 1-Hydroxy-2-methyl-2-butenyl 4-diphosphate + 2 Reduced ferredoxin + 2 H+ <=> Isopentenyl diphosphate + 2 Oxidized ferredoxin + H2O (R05884, EC 1.17.7.4). Catalysed by 4-hydroxy-3-methylbut-2-en-1-yl diphosphate reductase: ispH (FIU90_05680).
8. Isopentenyl diphosphate <=> Dimethylallyl diphosphate. Reaction R01123. No gene is listed for this step.

Lysine biosynthesis, DAP aminotransferase pathway, aspartate => lysine (module M00527, partly present)
1. L-Aspartate <=> 4-Phospho-L-aspartate. Reaction R00480 (ask), as in step 1 of module M00018.
2. 4-Phospho-L-aspartate <=> L-Aspartate 4-semialdehyde. Reaction R02291 (asd2), as in step 2 of module M00018.
3. L-Aspartate 4-semialdehyde <=> (2S,4S)-4-Hydroxy-2,3,4,5-tetrahydrodipicolinate. L-Aspartate 4-semialdehyde + Pyruvate <=> (2S,4S)-4-Hydroxy-2,3,4,5-tetrahydrodipicolinate + H2O (R10147, EC 4.3.3.7). Catalysed by 4-hydroxy-tetrahydrodipicolinate synthase: dapA (FIU90_11710).
4. (2S,4S)-4-Hydroxy-2,3,4,5-tetrahydrodipicolinate <=> 2,3,4,5-Tetrahydrodipicolinate. 2,3,4,5-Tetrahydrodipicolinate + NAD+ + H2O <=> (2S,4S)-4-Hydroxy-2,3,4,5-tetrahydrodipicolinate + NADH + H+ (R04198, EC 1.17.1.8). Catalysed by 4-hydroxy-tetrahydrodipicolinate reductase: dapB (FIU90_00035). Alternatively: 2,3,4,5-Tetrahydrodipicolinate + NADP+ + H2O <=> (2S,4S)-4-Hydroxy-2,3,4,5-tetrahydrodipicolinate + NADPH + H+ (R04199, EC 1.17.1.8). Catalysed by 4-hydroxy-tetrahydrodipicolinate reductase: dapB.
5. 2,3,4,5-Tetrahydrodipicolinate <=> LL-2,6-Diaminoheptanedioate. Reaction R07613. No gene is listed for this step.
6. LL-2,6-Diaminoheptanedioate <=> meso-2,6-Diaminoheptanedioate (R02735, EC 5.1.1.7). Catalysed by diaminopimelate epimerase: dapF (FIU90_07960).
7. meso-2,6-Diaminoheptanedioate <=> L-Lysine. meso-2,6-Diaminoheptanedioate <=> L-Lysine + CO2 (R00451, EC 4.1.1.20). Catalysed by diaminopimelate decarboxylase: lysA (FIU90_06135), btrK (FIU90_10835).

Heme biosynthesis, plants and bacteria, glutamate => heme (module M00121, partly present)
1. L-Glutamate <=> L-Glutamyl-tRNA(Glu). tRNA(Glu) + L-Glutamate + ATP <=> L-Glutamyl-tRNA(Glu) + Diphosphate + AMP (R05578, EC 6.1.1.17). Catalysed by glutamyl-tRNA synthetase: gltX1 (FIU90_00755), gltX3 (FIU90_10540).
2. L-Glutamyl-tRNA(Glu) <=> (S)-4-Amino-5-oxopentanoate. Reaction R04109. No gene is listed for this step.
3. (S)-4-Amino-5-oxopentanoate <=> 5-Aminolevulinate. Reaction R02272. No gene is listed for this step.
4. 5-Aminolevulinate <=> Porphobilinogen. 2 5-Aminolevulinate <=> Porphobilinogen + 2 H2O (R00036, EC 4.2.1.24). Catalysed by porphobilinogen synthase: hemB (FIU90_02210).
5. Porphobilinogen <=> Hydroxymethylbilane. 4 Porphobilinogen + H2O <=> Hydroxymethylbilane + 4 Ammonia (R00084, EC 2.5.1.61). Catalysed by hydroxymethylbilane synthase: hemC (FIU90_12985).
6. Hydroxymethylbilane <=> Uroporphyrinogen III. Hydroxymethylbilane <=> Uroporphyrinogen III + H2O (R03165, EC 4.2.1.75). Catalysed by uroporphyrinogen-III synthase: FIU90_12980.
7. Uroporphyrinogen III <=> Coproporphyrinogen III. Uroporphyrinogen III <=> Coproporphyrinogen III + 4 CO2 (R03197, EC 4.1.1.37). Catalysed by uroporphyrinogen decarboxylase: hemE (FIU90_02335).
8. Coproporphyrinogen III <=> Protoporphyrinogen IX. Coproporphyrinogen III + Oxygen <=> Protoporphyrinogen IX + 2 CO2 + 2 H2O (R03220, EC 1.3.3.3). Catalysed by coproporphyrinogen III oxidase: hemF (FIU90_14415).
9. Protoporphyrinogen IX => Protoporphyrin. Protoporphyrinogen IX + 3 Acceptor <=> Protoporphyrin + 3 Reduced acceptor (R12605, EC 1.3.99.-). Catalysed by protoporphyrinogen IX oxidase: FIU90_02330.
10. Protoporphyrin <=> Heme. Protoporphyrin + Fe2+ <=> Heme + 2 H+ (R00310, EC 4.98.1.1). Catalysed by protoporphyrin/coproporphyrin ferrochelatase: hemH (FIU90_04235).

Ubiquinone biosynthesis, prokaryotes, chorismate (+ polyprenyl-PP) => ubiquinol (module M00117, partly present)
1. Chorismate <=> 4-Hydroxybenzoate. Reaction R01302. No gene is listed for this step.
2. 4-Hydroxybenzoate + all-trans-Polyprenyl diphosphate <=> 4-Hydroxy-3-polyprenylbenzoate. all-trans-Polyprenyl diphosphate + 4-Hydroxybenzoate <=> 4-Hydroxy-3-polyprenylbenzoate + Diphosphate (R05000, EC 2.5.1.39). Catalysed by 4-hydroxybenzoate polyprenyltransferase: ubiA (FIU90_07050).
3. 4-Hydroxy-3-polyprenylbenzoate <=> 2-Polyprenylphenol. Reaction R04985. No gene is listed for this step.
4. 2-Polyprenylphenol <=> 2-Polyprenyl-6-hydroxyphenol. Reaction R08768. No gene is listed for this step.
5. 2-Polyprenyl-6-hydroxyphenol <=> 2-Polyprenyl-6-methoxyphenol. 2-Polyprenyl-6-hydroxyphenol + S-Adenosyl-L-methionine <=> 2-Polyprenyl-6-methoxyphenol + S-Adenosyl-L-homocysteine (R08769, EC 2.1.1.222). Catalysed by 2-polyprenyl-6-hydroxyphenyl methylase / 3-demethylubiquinone-9 3-methyltransferase: ubiG (FIU90_00600).
